Biosynthesis of secondary metabolites - Corynebacterium urealyticum DSM 7111 (part 1 of 2)
KEGG pathway cua01110
Organism: Corynebacterium urealyticum DSM 7111 (Prokaryotes > Bacteria > Actinomycetota > Corynebacterium)
The steps and any description are KEGG's general ones. This genome's genes are matched to them by orthology.
Class: Pathway map

[Valine/isoleucine biosynthesis, pyruvate => valine / 2-oxobutanoate => isoleucine (module M00019, complete in this genome)]
Step 1: Pyruvate <=> (S)-2-Acetolactate. (S)-2-Acetolactate + CO2 <=> 2 Pyruvate (R00226, EC 2.2.1.6). Catalysed by acetolactate synthase I/II/III large subunit: ilvB (CU7111_0738); acetolactate synthase I/III small subunit: ilvN (CU7111_0739).
Step 2: (S)-2-Acetolactate <=> 3-Hydroxy-3-methyl-2-oxobutanoic acid (R05071, EC 1.1.1.86). Catalysed by ketol-acid reductoisomerase: ilvC (CU7111_0740).
Step 3: 3-Hydroxy-3-methyl-2-oxobutanoic acid <=> (R)-2,3-Dihydroxy-3-methylbutanoate. (R)-2,3-Dihydroxy-3-methylbutanoate + NADP+ <=> 3-Hydroxy-3-methyl-2-oxobutanoic acid + NADPH + H+ (R04440, EC 1.1.1.86). Catalysed by ketol-acid reductoisomerase: ilvC.
- Alternative to steps 2-3: (S)-2-Acetolactate => (R)-2,3-Dihydroxy-3-methylbutanoate. (R)-2,3-Dihydroxy-3-methylbutanoate + NADP+ <=> (S)-2-Acetolactate + NADPH + H+ (R04439, EC 1.1.1.86). Catalysed by ketol-acid reductoisomerase: ilvC.
Step 4: (R)-2,3-Dihydroxy-3-methylbutanoate <=> 3-Methyl-2-oxobutanoic acid. (R)-2,3-Dihydroxy-3-methylbutanoate <=> 3-Methyl-2-oxobutanoic acid + H2O (R04441, EC 4.2.1.9). Catalysed by dihydroxy-acid dehydratase: ilvD (CU7111_0735).
Step 5: 3-Methyl-2-oxobutanoic acid <=> L-Valine. L-Valine + 2-Oxoglutarate <=> 3-Methyl-2-oxobutanoic acid + L-Glutamate (R01214, EC 2.6.1.42). Catalysed by branched-chain amino acid aminotransferase: ilvE (CU7111_1226).
Step 6: New starting compound: 2-Oxobutanoate <=> (S)-2-Aceto-2-hydroxybutanoate. Pyruvate + 2-Oxobutanoate <=> (S)-2-Aceto-2-hydroxybutanoate + CO2 (R08648, EC 2.2.1.6). Catalysed by acetolactate synthase I/II/III large subunit: ilvB; acetolactate synthase I/III small subunit: ilvN.
Step 7: (S)-2-Aceto-2-hydroxybutanoate <=> (R)-3-Hydroxy-3-methyl-2-oxopentanoate (R05069, EC 1.1.1.86). Catalysed by ketol-acid reductoisomerase: ilvC.
Step 8: (R)-3-Hydroxy-3-methyl-2-oxopentanoate <=> (R)-2,3-Dihydroxy-3-methylpentanoate. (R)-2,3-Dihydroxy-3-methylpentanoate + NADP+ <=> (R)-3-Hydroxy-3-methyl-2-oxopentanoate + NADPH + H+ (R05068, EC 1.1.1.86). Catalysed by ketol-acid reductoisomerase: ilvC.
Step 9: (R)-2,3-Dihydroxy-3-methylpentanoate <=> (S)-3-Methyl-2-oxopentanoic acid. (R)-2,3-Dihydroxy-3-methylpentanoate <=> (S)-3-Methyl-2-oxopentanoic acid + H2O (R05070, EC 4.2.1.9). Catalysed by dihydroxy-acid dehydratase: ilvD.
Step 10: (S)-3-Methyl-2-oxopentanoic acid <=> L-Isoleucine. L-Isoleucine + 2-Oxoglutarate <=> (S)-3-Methyl-2-oxopentanoic acid + L-Glutamate (R02199, EC 2.6.1.42). Catalysed by branched-chain amino acid aminotransferase: ilvE.

[Histidine biosynthesis, PRPP => histidine (module M00026, complete in this genome)]
Step 1: 5-Phospho-alpha-D-ribose 1-diphosphate <=> 1-(5-Phospho-D-ribosyl)-ATP. 1-(5-Phospho-D-ribosyl)-ATP + Diphosphate <=> ATP + 5-Phospho-alpha-D-ribose 1-diphosphate (R01071, EC 2.4.2.17). Catalysed by ATP phosphoribosyltransferase: hisG (CU7111_1017).
Step 2: 1-(5-Phospho-D-ribosyl)-ATP <=> Phosphoribosyl-AMP. 1-(5-Phospho-D-ribosyl)-ATP + H2O <=> Phosphoribosyl-AMP + Diphosphate (R04035, EC 3.6.1.31). Catalysed by phosphoribosyl-ATP pyrophosphohydrolase: CU7111_1016.
Step 3: Phosphoribosyl-AMP <=> 5-(5-Phospho-D-ribosylaminoformimino)-1-(5-phosphoribosyl)-imidazole-4-carboxamide. Phosphoribosyl-AMP + H2O <=> 5-(5-Phospho-D-ribosylaminoformimino)-1-(5-phosphoribosyl)-imidazole-4-carboxamide (R04037, EC 3.5.4.19). Catalysed by phosphoribosyl-AMP cyclohydrolase: hisI (CU7111_1150).
Step 4: 5-(5-Phospho-D-ribosylaminoformimino)-1-(5-phosphoribosyl)-imidazole-4-carboxamide <=> N-(5'-Phospho-D-1'-ribulosylformimino)-5-amino-1-(5''-phospho-D-ribosyl)-4-imidazolecarboxamide (R04640, EC 5.3.1.16). Catalysed by phosphoribosyl isomerase A: hisA (CU7111_1153).
Step 5: N-(5'-Phospho-D-1'-ribulosylformimino)-5-amino-1-(5''-phospho-D-ribosyl)-4-imidazolecarboxamide <=> D-erythro-1-(Imidazol-4-yl)glycerol 3-phosphate. N-(5'-Phospho-D-1'-ribulosylformimino)-5-amino-1-(5''-phospho-D-ribosyl)-4-imidazolecarboxamide + L-Glutamine <=> D-erythro-1-(Imidazol-4-yl)glycerol 3-phosphate + 1-(5'-Phosphoribosyl)-5-amino-4-imidazolecarboxamide + L-Glutamate (R04558, EC 4.3.2.10). Catalysed by imidazole glycerol-phosphate synthase subunit HisF: hisF (CU7111_1151); imidazole glycerol-phosphate synthase subunit HisH: hisH (CU7111_1154).
Step 6: D-erythro-1-(Imidazol-4-yl)glycerol 3-phosphate <=> 3-(Imidazol-4-yl)-2-oxopropyl phosphate. D-erythro-1-(Imidazol-4-yl)glycerol 3-phosphate <=> 3-(Imidazol-4-yl)-2-oxopropyl phosphate + H2O (R03457, EC 4.2.1.19). Catalysed by imidazoleglycerol-phosphate dehydratase: hisB (CU7111_1156).
Step 7: 3-(Imidazol-4-yl)-2-oxopropyl phosphate <=> L-Histidinol phosphate. L-Histidinol phosphate + 2-Oxoglutarate <=> 3-(Imidazol-4-yl)-2-oxopropyl phosphate + L-Glutamate (R03243, EC 2.6.1.9). Catalysed by histidinol-phosphate aminotransferase: hisC (CU7111_1157), aroT (CU7111_1860).
Step 8: L-Histidinol phosphate <=> L-Histidinol. L-Histidinol phosphate + H2O <=> L-Histidinol + Orthophosphate (R03013, EC 3.1.3.15). Catalysed by histidinol-phosphatase: hisN (CU7111_1458).
Step 9: L-Histidinol <=> L-Histidinal. L-Histidinol + NAD+ <=> L-Histidinal + NADH + H+ (R03012, EC 1.1.1.23). Catalysed by histidinol dehydrogenase: hisD (CU7111_1158).
Step 10: L-Histidinal <=> L-Histidine. L-Histidinal + H2O + NAD+ <=> L-Histidine + NADH + H+ (R01163, EC 1.1.1.23). Catalysed by histidinol dehydrogenase: hisD.

[Glyoxylate cycle (module M00012, complete in this genome)]
Step 1: Acetyl-CoA + Oxaloacetate <=> Citrate. Citrate + CoA <=> Acetyl-CoA + H2O + Oxaloacetate (R00351, EC 2.3.3.1, 2.3.3.5). Catalysed by citrate synthase: CU7111_1501; 2-methylcitrate synthase: prpC (CU7111_0441).
Step 2: Citrate <=> cis-Aconitate. Citrate <=> cis-Aconitate + H2O (R01325, EC 4.2.1.3). Catalysed by aconitate hydratase: acn (CU7111_1003).
Step 3: cis-Aconitate <=> Isocitrate. Isocitrate <=> cis-Aconitate + H2O (R01900, EC 4.2.1.3). Catalysed by aconitate hydratase: acn.
Step 4: Isocitrate <=> Glyoxylate. Isocitrate <=> Succinate + Glyoxylate (R00479, EC 4.1.3.1). Catalysed by isocitrate/methylisocitrate lyase: aceA (CU7111_0198).
Step 5: Acetyl-CoA + Glyoxylate <=> (S)-Malate. (S)-Malate + CoA <=> Acetyl-CoA + H2O + Glyoxylate (R00472, EC 2.3.3.9). Catalysed by malate synthase: aceB (CU7111_0203).
Step 6: (S)-Malate <=> Oxaloacetate. (S)-Malate + NAD+ <=> Oxaloacetate + NADH + H+ (R00342, EC 1.1.1.37). Catalysed by malate dehydrogenase: mdh (CU7111_1356).

[Threonine biosynthesis, aspartate => homoserine => threonine (module M00018, complete in this genome)]
Step 1: L-Aspartate <=> 4-Phospho-L-aspartate. ATP + L-Aspartate <=> ADP + 4-Phospho-L-aspartate (R00480, EC 2.7.2.4). Catalysed by aspartate kinase: lysC (CU7111_1821).
Step 2: 4-Phospho-L-aspartate <=> L-Aspartate 4-semialdehyde. L-Aspartate 4-semialdehyde + Orthophosphate + NADP+ <=> 4-Phospho-L-aspartate + NADPH + H+ (R02291, EC 1.2.1.11). Catalysed by aspartate-semialdehyde dehydrogenase: asd (CU7111_1820).
Step 3: L-Aspartate 4-semialdehyde <=> L-Homoserine. L-Homoserine + NAD+ <=> L-Aspartate 4-semialdehyde + NADH + H+ (R01773, EC 1.1.1.3). Catalysed by homoserine dehydrogenase: hom (CU7111_0683). Alternatively: L-Homoserine + NADP+ <=> L-Aspartate 4-semialdehyde + NADPH + H+ (R01775, EC 1.1.1.3). Catalysed by homoserine dehydrogenase: hom.
Step 4: L-Homoserine <=> O-Phospho-L-homoserine. ATP + L-Homoserine <=> ADP + O-Phospho-L-homoserine (R01771, EC 2.7.1.39). Catalysed by homoserine kinase: thrB (CU7111_0684).
Step 5: O-Phospho-L-homoserine <=> L-Threonine. O-Phospho-L-homoserine + H2O <=> L-Threonine + Orthophosphate (R01466, EC 4.2.3.1). Catalysed by threonine synthase: thrC (CU7111_1266).

[Lycopene biosynthesis, geranylgeranyl-PP => lycopene (module M00097, complete in this genome)]
Step 1: Geranylgeranyl diphosphate <=> Prephytoene diphosphate. 2 Geranylgeranyl diphosphate <=> Diphosphate + Prephytoene diphosphate (R02065, EC 2.5.1.32). Catalysed by 15-cis-phytoene synthase: CU7111_1389.
Step 2: Prephytoene diphosphate <=> 15-cis-Phytoene. Prephytoene diphosphate <=> Diphosphate + 15-cis-Phytoene (R04218, EC 2.5.1.32). Catalysed by 15-cis-phytoene synthase: CU7111_1389.
Step 3: 15-cis-Phytoene <=> 15,9'-dicis-Phytofluene. Reaction R09653. No gene is listed for this step.
Step 4: 15,9'-dicis-Phytofluene <=> 9,15,9'-tricis-zeta-Carotene. Reaction R09654. No gene is listed for this step.
Step 5: 9,15,9'-tricis-zeta-Carotene <=> 9,9'-dicis-zeta-Carotene. Reaction R09655. No gene is listed for this step.
Step 6: 9,9'-dicis-zeta-Carotene <=> 7,9,9'-tricis-Neurosporene. Reaction R09656. No gene is listed for this step.
Step 7: 7,9,9'-tricis-Neurosporene <=> 7,9,7',9'-tetracis-Lycopene. Reaction R09658. No gene is listed for this step.
Step 8: 7,9,7',9'-tetracis-Lycopene <=> Lycopene. Reaction R07512. No gene is listed for this step.
Step 9: From the product of step 2: 15-cis-Phytoene <=> all-trans-Phytofluene. 15-cis-Phytoene + Acceptor <=> all-trans-Phytofluene + Reduced acceptor (R09692, EC 1.3.99.28, 1.3.99.29, 1.3.99.31). Catalysed by phytoene desaturase: crtI (CU7111_1202).
Step 10: all-trans-Phytofluene <=> all-trans-zeta-Carotene. all-trans-Phytofluene + Acceptor <=> all-trans-zeta-Carotene + Reduced acceptor (R04787, EC 1.3.99.28, 1.3.99.29, 1.3.99.31). Catalysed by phytoene desaturase: crtI.
Step 11: all-trans-zeta-Carotene <=> all-trans-Neurosporene. all-trans-zeta-Carotene + Reduced acceptor + Oxygen <=> all-trans-Neurosporene + 2 H2O + Acceptor (R04798, EC 1.3.99.26, 1.3.99.28, 1.3.99.31). Catalysed by phytoene desaturase: crtI.
Step 12: all-trans-Neurosporene <=> Lycopene. all-trans-Neurosporene + Reduced acceptor + Oxygen <=> Lycopene + Acceptor + 2 H2O (R04800, EC 1.3.99.26, 1.3.99.31). Catalysed by phytoene desaturase: crtI.

[Pantothenate biosynthesis, valine/L-aspartate => pantothenate (module M00119, complete in this genome)]
Step 1: L-Valine <=> 3-Methyl-2-oxobutanoic acid. Reaction R01214 (ilvE), as in step 5 of module M00019.
Step 2: 3-Methyl-2-oxobutanoic acid <=> 2-Dehydropantoate. 5,10-Methylenetetrahydrofolate + 3-Methyl-2-oxobutanoic acid + H2O <=> Tetrahydrofolate + 2-Dehydropantoate (R01226, EC 2.1.2.11). Catalysed by 3-methyl-2-oxobutanoate hydroxymethyltransferase: panB (CU7111_1276).
Step 3: 2-Dehydropantoate <=> (R)-Pantoate. (R)-Pantoate + NADP+ <=> 2-Dehydropantoate + NADPH + H+ (R02472, EC 1.1.1.169). Catalysed by 2-dehydropantoate 2-reductase: CU7111_1265.
Step 4: New starting compound: L-Aspartate <=> beta-Alanine. L-Aspartate <=> beta-Alanine + CO2 (R00489, EC 4.1.1.11). Catalysed by aspartate 1-decarboxylase: CU7111_1631.
Step 5: (R)-Pantoate + beta-Alanine <=> Pantothenate. ATP + (R)-Pantoate + beta-Alanine <=> AMP + Diphosphate + Pantothenate (R02473, EC 6.3.2.1). Catalysed by pantoate--beta-alanine ligase: panC (CU7111_1632).

[Leucine biosynthesis, 2-oxoisovalerate => 2-oxoisocaproate (module M00432, complete in this genome)]
Step 1: 3-Methyl-2-oxobutanoic acid + Acetyl-CoA <=> alpha-Isopropylmalate. alpha-Isopropylmalate + CoA <=> Acetyl-CoA + 3-Methyl-2-oxobutanoic acid + H2O (R01213, EC 2.3.3.13). Catalysed by 2-isopropylmalate synthase: leuA (CU7111_1832).
Step 2: alpha-Isopropylmalate <=> (2R,3S)-3-Isopropylmalate. alpha-Isopropylmalate <=> 2-Isopropylmaleate + H2O (R03968, EC 4.2.1.33). Catalysed by 3-isopropylmalate/(R)-2-methylmalate dehydratase large subunit: leuC (CU7111_0761); 3-isopropylmalate/(R)-2-methylmalate dehydratase small subunit: leuD (CU7111_0762). Then: (2R,3S)-3-Isopropylmalate <=> 2-Isopropylmaleate + H2O (R04001, EC 4.2.1.33). Catalysed by 3-isopropylmalate/(R)-2-methylmalate dehydratase large subunit: leuC; 3-isopropylmalate/(R)-2-methylmalate dehydratase small subunit: leuD.
Step 3: (2R,3S)-3-Isopropylmalate => 4-Methyl-2-oxopentanoate. (2R,3S)-3-Isopropylmalate + NAD+ <=> (2S)-2-Isopropyl-3-oxosuccinate + NADH + H+ (R04426, EC 1.1.1.85). Catalysed by 3-isopropylmalate dehydrogenase: leuB (CU7111_0749). Then: 4-Methyl-2-oxopentanoate + CO2 <=> (2S)-2-Isopropyl-3-oxosuccinate (R01652). Non-enzymatic.

[dTDP-L-Rha biosynthesis, Glc-1P => dTDP-L-Rha (module M00793, complete in this genome)]
Step 1: D-Glucose 1-phosphate <=> dTDP-glucose. dTTP + D-Glucose 1-phosphate <=> Diphosphate + dTDP-glucose (R02328, EC 2.7.7.24). Catalysed by glucose-1-phosphate thymidylyltransferase: rmlA (CU7111_0246).
Step 2: dTDP-glucose <=> dTDP-4-oxo-6-deoxy-D-glucose. dTDP-glucose <=> dTDP-4-oxo-6-deoxy-D-glucose + H2O (R06513, EC 4.2.1.46). Catalysed by dTDP-glucose 4,6-dehydratase: rmlB (CU7111_0243).
Step 3: dTDP-4-oxo-6-deoxy-D-glucose <=> dTDP-4-dehydro-beta-L-rhamnose (R06514, EC 5.1.3.13). Catalysed by dTDP-4-dehydrorhamnose 3,5-epimerase: rmlC (CU7111_0245).
Step 4: dTDP-4-dehydro-beta-L-rhamnose <=> dTDP-L-rhamnose. dTDP-L-rhamnose + NADP+ <=> dTDP-4-dehydro-beta-L-rhamnose + NADPH + H+ (R02777, EC 1.1.1.133). Catalysed by dTDP-4-dehydrorhamnose reductase: rmlD (CU7111_0462).

[Cysteine biosynthesis, serine => cysteine (module M00021, complete in this genome)]
Step 1: L-Serine <=> O-Acetyl-L-serine. L-Serine + Acetyl-CoA <=> O-Acetyl-L-serine + CoA (R00586, EC 2.3.1.30). Catalysed by serine O-acetyltransferase: cysE (CU7111_1536).
Step 2: O-Acetyl-L-serine + Hydrogen sulfide <=> L-Cysteine. O-Acetyl-L-serine + Hydrogen sulfide <=> L-Cysteine + Acetate (R00897, EC 2.5.1.47). Catalysed by cysteine synthase: cysK (CU7111_1535).

[Heme biosynthesis, plants and bacteria, glutamate => heme (module M00121, partly present)]
Step 1: L-Glutamate <=> L-Glutamyl-tRNA(Glu). tRNA(Glu) + L-Glutamate + ATP <=> L-Glutamyl-tRNA(Glu) + Diphosphate + AMP (R05578, EC 6.1.1.17). Catalysed by glutamyl-tRNA synthetase: gltS (CU7111_0755), gltX (CU7111_1852).
Step 2: L-Glutamyl-tRNA(Glu) <=> (S)-4-Amino-5-oxopentanoate. L-Glutamyl-tRNA(Glu) + NADPH + H+ <=> (S)-4-Amino-5-oxopentanoate + tRNA(Glu) + NADP+ (R04109, EC 1.2.1.70). Catalysed by glutamyl-tRNA reductase: hemA (CU7111_0229).
Step 3: (S)-4-Amino-5-oxopentanoate <=> 5-Aminolevulinate. 5-Aminolevulinate <=> (S)-4-Amino-5-oxopentanoate (R02272, EC 5.4.3.8). Catalysed by glutamate-1-semialdehyde 2,1-aminomutase: hemL (CU7111_0237).
Step 4: 5-Aminolevulinate <=> Porphobilinogen. 2 5-Aminolevulinate <=> Porphobilinogen + 2 H2O (R00036, EC 4.2.1.24). Catalysed by porphobilinogen synthase: hemB (CU7111_0234).
Step 5: Porphobilinogen <=> Hydroxymethylbilane. 4 Porphobilinogen + H2O <=> Hydroxymethylbilane + 4 Ammonia (R00084, EC 2.5.1.61). Catalysed by hydroxymethylbilane synthase: hemC (CU7111_0230).
Step 6: Hydroxymethylbilane <=> Uroporphyrinogen III. Hydroxymethylbilane <=> Uroporphyrinogen III + H2O (R03165, EC 4.2.1.75). Catalysed by uroporphyrinogen III methyltransferase / synthase: hemD (CU7111_0231).
Step 7: Uroporphyrinogen III <=> Coproporphyrinogen III. Uroporphyrinogen III <=> Coproporphyrinogen III + 4 CO2 (R03197, EC 4.1.1.37). Catalysed by uroporphyrinogen decarboxylase: hemE (CU7111_0901).
Step 8: Coproporphyrinogen III <=> Protoporphyrinogen IX. Reaction R03220 or R06895. No gene is listed for this step.
Step 9: Protoporphyrinogen IX <=> Protoporphyrin. Protoporphyrinogen IX + 3 Oxygen <=> Protoporphyrin + 3 Hydrogen peroxide (R03222, EC 1.3.3.4). Catalysed by protoporphyrinogen/coproporphyrinogen III oxidase: hemG (CU7111_0902).
Step 10: Protoporphyrin <=> Heme. Protoporphyrin + Fe2+ <=> Heme + 2 H+ (R00310, EC 4.98.1.1). Catalysed by protoporphyrin/coproporphyrin ferrochelatase: CU7111_1818.

[Riboflavin biosynthesis, plants and bacteria, GTP => riboflavin/FMN/FAD (module M00125, partly present)]
Step 1: GTP <=> 2,5-Diamino-6-(5-phospho-D-ribosylamino)pyrimidin-4(3H)-one. GTP + 4 H2O <=> Formate + 2,5-Diamino-6-(5-phospho-D-ribosylamino)pyrimidin-4(3H)-one + 2 Orthophosphate (R00425, EC 3.5.4.25). Catalysed by 3,4-dihydroxy 2-butanone 4-phosphate synthase / GTP cyclohydrolase II: ribA (CU7111_0967).
Step 2: 2,5-Diamino-6-(5-phospho-D-ribosylamino)pyrimidin-4(3H)-one <=> 5-Amino-6-(5'-phosphoribosylamino)uracil. 2,5-Diamino-6-(5-phospho-D-ribosylamino)pyrimidin-4(3H)-one + H2O <=> 5-Amino-6-(5'-phosphoribosylamino)uracil + Ammonia (R03459, EC 3.5.4.26). Catalysed by diaminohydroxyphosphoribosylaminopyrimidine deaminase / 5-amino-6-(5-phosphoribosylamino)uracil reductase: ribD (CU7111_0965).
Step 3: 5-Amino-6-(5'-phosphoribosylamino)uracil <=> 5-Amino-6-(5'-phospho-D-ribitylamino)uracil. 5-Amino-6-(5'-phospho-D-ribitylamino)uracil + NADP+ <=> 5-Amino-6-(5'-phosphoribosylamino)uracil + NADPH + H+ (R03458, EC 1.1.1.193). Catalysed by diaminohydroxyphosphoribosylaminopyrimidine deaminase / 5-amino-6-(5-phosphoribosylamino)uracil reductase: ribD.
Step 4: 5-Amino-6-(5'-phospho-D-ribitylamino)uracil <=> 5-Amino-6-(1-D-ribitylamino)uracil. Reaction R07280. No gene is listed for this step.
Step 5: New starting compound: D-Ribulose 5-phosphate <=> L-3,4-Dihydroxybutan-2-one 4-phosphate. D-Ribulose 5-phosphate <=> L-3,4-Dihydroxybutan-2-one 4-phosphate + Formate (R07281, EC 4.1.99.12). Catalysed by 3,4-dihydroxy 2-butanone 4-phosphate synthase / GTP cyclohydrolase II: ribA.
Step 6: 5-Amino-6-(1-D-ribitylamino)uracil + L-3,4-Dihydroxybutan-2-one 4-phosphate <=> 6,7-Dimethyl-8-(D-ribityl)lumazine. 5-Amino-6-(1-D-ribitylamino)uracil + L-3,4-Dihydroxybutan-2-one 4-phosphate <=> 6,7-Dimethyl-8-(D-ribityl)lumazine + 2 H2O + Orthophosphate (R04457, EC 2.5.1.78). Catalysed by 6,7-dimethyl-8-ribityllumazine synthase: ribH (CU7111_0968).
Step 7: 6,7-Dimethyl-8-(D-ribityl)lumazine <=> Riboflavin. 2 6,7-Dimethyl-8-(D-ribityl)lumazine <=> Riboflavin + 5-Amino-6-(1-D-ribitylamino)uracil (R00066, EC 2.5.1.9). Catalysed by riboflavin synthase: ribC (CU7111_0966).
Step 8: Riboflavin <=> FMN. ATP + Riboflavin <=> ADP + FMN (R00549, EC 2.7.1.26). Catalysed by riboflavin kinase / FMN adenylyltransferase: ribF (CU7111_0843).
Step 9: FMN <=> FAD. ATP + FMN <=> Diphosphate + FAD (R00161, EC 2.7.7.2). Catalysed by riboflavin kinase / FMN adenylyltransferase: ribF.

[Menaquinone biosynthesis, chorismate (+ polyprenyl-PP) => menaquinol (module M00116, partly present)]
Step 1: Chorismate <=> Isochorismate (R01717, EC 5.4.4.2). Catalysed by isochorismate synthase: CU7111_0753.
Step 2: Isochorismate <=> 2-Succinyl-5-enolpyruvyl-6-hydroxy-3-cyclohexene-1-carboxylate. Isochorismate + 2-Oxoglutarate <=> 2-Succinyl-5-enolpyruvyl-6-hydroxy-3-cyclohexene-1-carboxylate + CO2 (R08165, EC 2.2.1.9). Catalysed by 2-succinyl-5-enolpyruvyl-6-hydroxy-3-cyclohexene-1-carboxylate synthase: menD (CU7111_0264).
Step 3: 2-Succinyl-5-enolpyruvyl-6-hydroxy-3-cyclohexene-1-carboxylate <=> (1R,6R)-6-Hydroxy-2-succinylcyclohexa-2,4-diene-1-carboxylate. Reaction R08166. No gene is listed for this step.
Step 4: (1R,6R)-6-Hydroxy-2-succinylcyclohexa-2,4-diene-1-carboxylate <=> 2-Succinylbenzoate. 2-Succinylbenzoate + H2O <=> (1R,6R)-6-Hydroxy-2-succinylcyclohexa-2,4-diene-1-carboxylate (R04031, EC 4.2.1.113). Catalysed by o-succinylbenzoate synthase: CU7111_0261.
Step 5: 2-Succinylbenzoate <=> 2-Succinylbenzoyl-CoA. ATP + 2-Succinylbenzoate + CoA <=> AMP + Diphosphate + 2-Succinylbenzoyl-CoA (R04030, EC 6.2.1.26). Catalysed by o-succinylbenzoate---CoA ligase: menE (CU7111_0258).
Step 6: 2-Succinylbenzoyl-CoA <=> 1,4-Dihydroxy-2-naphthoyl-CoA. 2-Succinylbenzoyl-CoA <=> 1,4-Dihydroxy-2-naphthoyl-CoA + H2O (R07263, EC 4.1.3.36). Catalysed by naphthoate synthase: menB (CU7111_0260).
Step 7: 1,4-Dihydroxy-2-naphthoyl-CoA <=> 1,4-Dihydroxy-2-naphthoate. 1,4-Dihydroxy-2-naphthoyl-CoA + H2O <=> 1,4-Dihydroxy-2-naphthoate + CoA (R07262, EC 3.1.2.28). Catalysed by 1,4-dihydroxy-2-naphthoyl-CoA hydrolase: CU7111_1046.
Step 8: 1,4-Dihydroxy-2-naphthoate + all-trans-Polyprenyl diphosphate <=> Demethylmenaquinol. all-trans-Polyprenyl diphosphate + 1,4-Dihydroxy-2-naphthoate <=> Demethylmenaquinol + Diphosphate + CO2 (R10757, EC 2.5.1.74). Catalysed by 1,4-dihydroxy-2-naphthoate polyprenyltransferase: menA (CU7111_0250).
Step 9: Demethylmenaquinol <=> Menaquinol. Demethylmenaquinol + S-Adenosyl-L-methionine <=> Menaquinol + S-Adenosyl-L-homocysteine (R09736, EC 2.1.1.163). Catalysed by demethylmenaquinone methyltransferase / 2-methoxy-6-polyprenyl-1,4-benzoquinol methylase: ubiE (CU7111_0267).

[C5 isoprenoid biosynthesis, non-mevalonate pathway (module M00096, partly present)]
Step 1: D-Glyceraldehyde 3-phosphate + Pyruvate <=> 1-Deoxy-D-xylulose 5-phosphate. Pyruvate + D-Glyceraldehyde 3-phosphate <=> 1-Deoxy-D-xylulose 5-phosphate + CO2 (R05636, EC 2.2.1.7). Catalysed by 1-deoxy-D-xylulose-5-phosphate synthase: dxs (CU7111_0895).
Step 2: 1-Deoxy-D-xylulose 5-phosphate <=> 2-C-Methyl-D-erythritol 4-phosphate. 2-C-Methyl-D-erythritol 4-phosphate + NADP+ <=> 1-Deoxy-D-xylulose 5-phosphate + NADPH + H+ (R05688, EC 1.1.1.267). Catalysed by 1-deoxy-D-xylulose-5-phosphate reductoisomerase: CU7111_0817.
Step 3: 2-C-Methyl-D-erythritol 4-phosphate <=> 4-(Cytidine 5'-diphospho)-2-C-methyl-D-erythritol. 2-C-Methyl-D-erythritol 4-phosphate + CTP <=> 4-(Cytidine 5'-diphospho)-2-C-methyl-D-erythritol + Diphosphate (R05633, EC 2.7.7.60). Catalysed by 2-C-methyl-D-erythritol 4-phosphate cytidylyltransferase: ispD (CU7111_1614).
Step 4: 4-(Cytidine 5'-diphospho)-2-C-methyl-D-erythritol <=> 2-Phospho-4-(cytidine 5'-diphospho)-2-C-methyl-D-erythritol. 4-(Cytidine 5'-diphospho)-2-C-methyl-D-erythritol + ATP <=> 2-Phospho-4-(cytidine 5'-diphospho)-2-C-methyl-D-erythritol + ADP (R05634, EC 2.7.1.148). Catalysed by 4-diphosphocytidyl-2-C-methyl-D-erythritol kinase: ispE (CU7111_0546).
Step 5: 2-Phospho-4-(cytidine 5'-diphospho)-2-C-methyl-D-erythritol <=> 2-C-Methyl-D-erythritol 2,4-cyclodiphosphate. 2-Phospho-4-(cytidine 5'-diphospho)-2-C-methyl-D-erythritol <=> 2-C-Methyl-D-erythritol 2,4-cyclodiphosphate + CMP (R05637, EC 4.6.1.12). Catalysed by 2-C-methyl-D-erythritol 2,4-cyclodiphosphate synthase: ispF (CU7111_1613).
Step 6: 2-C-Methyl-D-erythritol 2,4-cyclodiphosphate <=> 1-Hydroxy-2-methyl-2-butenyl 4-diphosphate. 2-C-Methyl-D-erythritol 2,4-cyclodiphosphate + 2 Reduced ferredoxin <=> 1-Hydroxy-2-methyl-2-butenyl 4-diphosphate + H2O + 2 Oxidized ferredoxin (R08689, EC 1.17.7.1). Catalysed by (E)-4-hydroxy-3-methylbut-2-enyl-diphosphate synthase: ispG (CU7111_0819). Alternatively: 1-Hydroxy-2-methyl-2-butenyl 4-diphosphate + H2O + Oxidized flavodoxin <=> 2-C-Methyl-D-erythritol 2,4-cyclodiphosphate + Reduced flavodoxin (R10859, EC 1.17.7.3). Catalysed by (E)-4-hydroxy-3-methylbut-2-enyl-diphosphate synthase: ispG.
Step 7: 1-Hydroxy-2-methyl-2-butenyl 4-diphosphate <=> Isopentenyl diphosphate. 1-Hydroxy-2-methyl-2-butenyl 4-diphosphate + 2 Reduced ferredoxin + 2 H+ <=> Isopentenyl diphosphate + 2 Oxidized ferredoxin + H2O (R05884, EC 1.17.7.4). Catalysed by 4-hydroxy-3-methylbut-2-en-1-yl diphosphate reductase: ispH (CU7111_0609).
Step 8: Isopentenyl diphosphate <=> Dimethylallyl diphosphate. Reaction R01123. No gene is listed for this step.

[Lysine biosynthesis, DAP aminotransferase pathway, aspartate => lysine (module M00527, partly present)]
Step 1: L-Aspartate <=> 4-Phospho-L-aspartate. Reaction R00480 (lysC), as in step 1 of module M00018.
Step 2: 4-Phospho-L-aspartate <=> L-Aspartate 4-semialdehyde. Reaction R02291 (asd), as in step 2 of module M00018.
Step 3: L-Aspartate 4-semialdehyde <=> (2S,4S)-4-Hydroxy-2,3,4,5-tetrahydrodipicolinate. L-Aspartate 4-semialdehyde + Pyruvate <=> (2S,4S)-4-Hydroxy-2,3,4,5-tetrahydrodipicolinate + H2O (R10147, EC 4.3.3.7). Catalysed by 4-hydroxy-tetrahydrodipicolinate synthase: dapA (CU7111_0848).
Step 4: (2S,4S)-4-Hydroxy-2,3,4,5-tetrahydrodipicolinate <=> 2,3,4,5-Tetrahydrodipicolinate. 2,3,4,5-Tetrahydrodipicolinate + NAD+ + H2O <=> (2S,4S)-4-Hydroxy-2,3,4,5-tetrahydrodipicolinate + NADH + H+ (R04198, EC 1.17.1.8). Catalysed by 4-hydroxy-tetrahydrodipicolinate reductase: dapB (CU7111_0846). Alternatively: 2,3,4,5-Tetrahydrodipicolinate + NADP+ + H2O <=> (2S,4S)-4-Hydroxy-2,3,4,5-tetrahydrodipicolinate + NADPH + H+ (R04199, EC 1.17.1.8). Catalysed by 4-hydroxy-tetrahydrodipicolinate reductase: dapB.
Step 5: 2,3,4,5-Tetrahydrodipicolinate <=> LL-2,6-Diaminoheptanedioate. Reaction R07613. No gene is listed for this step.
Step 6: LL-2,6-Diaminoheptanedioate <=> meso-2,6-Diaminoheptanedioate. Reaction R02735. No gene is listed for this step.
Step 7: meso-2,6-Diaminoheptanedioate <=> L-Lysine. meso-2,6-Diaminoheptanedioate <=> L-Lysine + CO2 (R00451, EC 4.1.1.20). Catalysed by diaminopimelate decarboxylase: lysA (CU7111_0682).

[Shikimate pathway, phosphoenolpyruvate + erythrose-4P => chorismate (module M00022, partly present)]
Step 1: Phosphoenolpyruvate + D-Erythrose 4-phosphate <=> 2-Dehydro-3-deoxy-D-arabino-heptonate 7-phosphate. Phosphoenolpyruvate + D-Erythrose 4-phosphate + H2O <=> 2-Dehydro-3-deoxy-D-arabino-heptonate 7-phosphate + Orthophosphate (R01826, EC 2.5.1.54). Catalysed by 3-deoxy-7-phosphoheptulonate synthase: aroG (CU7111_1206).
Step 2: 2-Dehydro-3-deoxy-D-arabino-heptonate 7-phosphate <=> 3-Dehydroquinate. 2-Dehydro-3-deoxy-D-arabino-heptonate 7-phosphate <=> 3-Dehydroquinate + Orthophosphate (R03083, EC 4.2.3.4). Catalysed by 3-dehydroquinate synthase: aroB (CU7111_0944).
Step 3: 3-Dehydroquinate <=> 3-Dehydroshikimate. 3-Dehydroquinate <=> 3-Dehydroshikimate + H2O (R03084, EC 4.2.1.10). Catalysed by 3-dehydroquinate dehydratase II: aroD (CU7111_0945).
Step 4: 3-Dehydroshikimate <=> Shikimate. Reaction R02413. No gene is listed for this step.
Step 5: Shikimate <=> Shikimate 3-phosphate. ATP + Shikimate <=> ADP + Shikimate 3-phosphate (R02412, EC 2.7.1.71). Catalysed by shikimate kinase: aroK (CU7111_0943).
Step 6: Shikimate 3-phosphate <=> 5-O-(1-Carboxyvinyl)-3-phosphoshikimate. Phosphoenolpyruvate + Shikimate 3-phosphate <=> Orthophosphate + 5-O-(1-Carboxyvinyl)-3-phosphoshikimate (R03460, EC 2.5.1.19). Catalysed by 3-phosphoshikimate 1-carboxyvinyltransferase: aroA (CU7111_0483).
Step 7: 5-O-(1-Carboxyvinyl)-3-phosphoshikimate <=> Chorismate. 5-O-(1-Carboxyvinyl)-3-phosphoshikimate <=> Chorismate + Orthophosphate (R01714, EC 4.2.3.5). Catalysed by chorismate synthase: aroC (CU7111_0942).

[Tryptophan biosynthesis, chorismate => tryptophan (module M00023, partly present)]
Step 1: Chorismate <=> Anthranilate. Chorismate + Ammonia <=> Anthranilate + Pyruvate + H2O (R00985, EC 4.1.3.27). Catalysed by anthranilate synthase component I: trpE (CU7111_1149). Alternatively: Chorismate + L-Glutamine <=> Anthranilate + Pyruvate + L-Glutamate (R00986, EC 4.1.3.27). Catalysed by anthranilate synthase component I: trpE.
Step 2: Anthranilate <=> N-(5-Phospho-D-ribosyl)anthranilate. N-(5-Phospho-D-ribosyl)anthranilate + Diphosphate <=> Anthranilate + 5-Phospho-alpha-D-ribose 1-diphosphate (R01073, EC 2.4.2.18). Catalysed by anthranilate phosphoribosyltransferase: trpD (CU7111_1219).
Step 3: N-(5-Phospho-D-ribosyl)anthranilate <=> 1-(2-Carboxyphenylamino)-1-deoxy-D-ribulose 5-phosphate (R03509, EC 5.3.1.24). Catalysed by phosphoribosyl isomerase A: hisA.
Step 4: 1-(2-Carboxyphenylamino)-1-deoxy-D-ribulose 5-phosphate <=> Indoleglycerol phosphate. 1-(2-Carboxyphenylamino)-1-deoxy-D-ribulose 5-phosphate <=> Indoleglycerol phosphate + CO2 + H2O (R03508, EC 4.1.1.48). Catalysed by indole-3-glycerol phosphate synthase: trpC (CU7111_1147).
Step 5: Indoleglycerol phosphate <=> L-Tryptophan. L-Serine + Indoleglycerol phosphate <=> L-Tryptophan + D-Glyceraldehyde 3-phosphate + H2O (R02722, EC 4.2.1.20). Catalysed by tryptophan synthase alpha chain: trpA (CU7111_1145); tryptophan synthase beta chain: trpB (CU7111_1146).

[Ornithine-ammonia cycle (module M00978, partly present)]
Step 1: Ammonia <=> L-Glutamine. ATP + L-Glutamate + Ammonia <=> ADP + Orthophosphate + L-Glutamine (R00253, EC 6.3.1.2). Catalysed by glutamine synthetase: glnA1 (CU7111_1237), glnA3 (CU7111_1260), glnA2 (CU7111_1275).
Step 2: L-Glutamine <=> Carbamoyl phosphate. 2 ATP + L-Glutamine + HCO3- + H2O <=> 2 ADP + Orthophosphate + L-Glutamate + Carbamoyl phosphate (R00575, EC 6.3.5.5). Catalysed by carbamoyl-phosphate synthase large subunit: carB (CU7111_0953); carbamoyl-phosphate synthase small subunit: carA (CU7111_0952).
Step 3: Carbamoyl phosphate <=> L-Citrulline. Carbamoyl phosphate + L-Ornithine <=> Orthophosphate + L-Citrulline (R01398, EC 2.1.3.3). Catalysed by ornithine carbamoyltransferase: argF (CU7111_1095).
Step 4: L-Citrulline <=> N-(L-Arginino)succinate. ATP + L-Citrulline + L-Aspartate <=> AMP + Diphosphate + N-(L-Arginino)succinate (R01954, EC 6.3.4.5). Catalysed by argininosuccinate synthase: argG (CU7111_1093).
Step 5: N-(L-Arginino)succinate <=> L-Arginine. N-(L-Arginino)succinate <=> Fumarate + L-Arginine (R01086, EC 4.3.2.1). Catalysed by argininosuccinate lyase: argH (CU7111_1092).
Step 6: L-Arginine <=> CO2 + Ammonia. Reaction R13308. No gene is listed for this step.

[Phenylalanine biosynthesis, chorismate => phenylpyruvate => phenylalanine (module M00024, partly present)]
Step 1: Chorismate <=> Prephenate (R01715, EC 5.4.99.5). Catalysed by chorismate mutase: csm (CU7111_0511).
Step 2: Prephenate <=> Phenylpyruvate. Prephenate <=> Phenylpyruvate + H2O + CO2 (R01373, EC 4.2.1.51). Catalysed by prephenate dehydratase: pheA (CU7111_0141).
Step 3: Phenylpyruvate <=> L-Phenylalanine. L-Phenylalanine + 2-Oxoglutarate <=> Phenylpyruvate + L-Glutamate (R00694, EC 2.6.1.9). Catalysed by histidinol-phosphate aminotransferase: hisC, aroT.

[C10-C20 isoprenoid biosynthesis, bacteria (module M00364, partly present)]
Step 1: Dimethylallyl diphosphate + Isopentenyl diphosphate <=> Geranyl diphosphate. Dimethylallyl diphosphate + Isopentenyl diphosphate <=> Diphosphate + Geranyl diphosphate (R01658, EC 2.5.1.1). Catalysed by geranylgeranyl diphosphate synthase, type I: CU7111_1201.
Step 2: Geranyl diphosphate + Isopentenyl diphosphate <=> trans,trans-Farnesyl diphosphate. Geranyl diphosphate + Isopentenyl diphosphate <=> Diphosphate + trans,trans-Farnesyl diphosphate (R02003, EC 2.5.1.10). Catalysed by geranylgeranyl diphosphate synthase, type I: CU7111_1201.
Step 3: trans,trans-Farnesyl diphosphate + Isopentenyl diphosphate <=> Geranylgeranyl diphosphate. trans,trans-Farnesyl diphosphate + Isopentenyl diphosphate <=> Diphosphate + Geranylgeranyl diphosphate (R02061, EC 2.5.1.29). Catalysed by geranylgeranyl diphosphate synthase, type I: CU7111_1201.

[Zeaxanthin biosynthesis, lycopene => beta-carotene => zeaxanthin (module M01045, partly present)]
Step 1: Lycopene <=> gamma-Carotene (R05341, EC 5.5.1.19). Catalysed by lycopene beta-cyclase: CU7111_0996.
Step 2: gamma-Carotene <=> beta-Carotene (R03824, EC 5.5.1.19). Catalysed by lycopene beta-cyclase: CU7111_0996.
Step 3: beta-Carotene <=> beta-Cryptoxanthin. Reaction R07558. No gene is listed for this step.
Step 4: beta-Cryptoxanthin <=> Zeaxanthin. Reaction R07559. No gene is listed for this step.

[Further reactions]
- OPC8-CoA <=> trans-2-Enoyl-OPC8-CoA. OPC8-CoA + FAD <=> trans-2-Enoyl-OPC8-CoA + FADH2 (R07888, EC 1.3.3.6). Catalysed by acyl-CoA oxidase: CU7111_1778.
- OPC6-CoA <=> trans-2-Enoyl-OPC6-CoA. OPC6-CoA + FAD <=> trans-2-Enoyl-OPC6-CoA + FADH2 (R07892, EC 1.3.3.6). Catalysed by acyl-CoA oxidase: CU7111_1778.
- OPC4-CoA <=> trans-2-Enoyl-OPC4-CoA. OPC4-CoA + FAD <=> trans-2-Enoyl-OPC4-CoA + FADH2 (R07896, EC 1.3.3.6). Catalysed by acyl-CoA oxidase: CU7111_1778.
- Acetyl-CoA <=> Acetoacetyl-CoA. 2 Acetyl-CoA <=> CoA + Acetoacetyl-CoA (R00238, EC 2.3.1.9). Catalysed by acetyl-CoA C-acetyltransferase: fadA1 (CU7111_0186), fadA2 (CU7111_0517), fadA3 (CU7111_1116).
- 2-Phosphoglycolate <=> Glycolate. 2-Phosphoglycolate + H2O <=> Glycolate + Orthophosphate (R01334, EC 3.1.3.18). Catalysed by phosphoglycolate phosphatase: pgp (CU7111_1281).
- Hydrogen peroxide <=> Oxygen. 2 Hydrogen peroxide <=> Oxygen + 2 H2O (R00009, EC 1.11.1.6). Catalysed by catalase: katA (CU7111_1815).
- Glycine <=> L-Serine. 5,10-Methylenetetrahydrofolate + Glycine + H2O <=> Tetrahydrofolate + L-Serine (R00945, EC 2.1.2.1). Catalysed by glycine hydroxymethyltransferase: glyA (CU7111_0596).
- Glycine <=> Ammonia. Glycine + Tetrahydrofolate + NAD+ <=> 5,10-Methylenetetrahydrofolate + Ammonia + CO2 + NADH + H+ (R01221, EC 1.4.1.27). Catalysed by glycine cleavage system P protein (glycine dehydrogenase): gcvP (CU7111_1732); dihydrolipoyl dehydrogenase: lpd (CU7111_1773); glycine cleavage system T protein (aminomethyltransferase): gcvT (CU7111_1731); glycine cleavage system H protein: gcvH (CU7111_1730).
- 2-Methoxy-6-all-trans-polyprenyl-1,4-benzoquinol <=> 5-Methoxy-2-methyl-3-(all-trans-polyprenyl)benzene-1,4-diol. S-Adenosyl-L-methionine + 2-Methoxy-6-all-trans-polyprenyl-1,4-benzoquinol <=> S-Adenosyl-L-homocysteine + 5-Methoxy-2-methyl-3-(all-trans-polyprenyl)benzene-1,4-diol (R09737, EC 2.1.1.201). Catalysed by demethylmenaquinone methyltransferase / 2-methoxy-6-polyprenyl-1,4-benzoquinol methylase: ubiE.
- D-Fructose 6-phosphate <=> D-Mannose 6-phosphate. D-Mannose 6-phosphate <=> D-Fructose 6-phosphate (R00772, EC 5.3.1.8). Catalysed by mannose-6-phosphate isomerase: manA (CU7111_0469).
- D-Mannose 6-phosphate <=> D-Mannose 1-phosphate (R01818, EC 5.4.2.8). Catalysed by phosphomannomutase: pmmB (CU7111_0433), pmmA (CU7111_0468).
- D-Mannose 1-phosphate <=> GDP-mannose. GTP + D-Mannose 1-phosphate <=> Diphosphate + GDP-mannose (R00885, EC 2.7.7.13). Catalysed by mannose-1-phosphate guanylyltransferase: CU7111_0464.
- Uroporphyrinogen III <=> Precorrin 2. 2 S-Adenosyl-L-methionine + Uroporphyrinogen III <=> 2 S-Adenosyl-L-homocysteine + Precorrin 2 (R03194, EC 2.1.1.107). Catalysed by uroporphyrin-III C-methyltransferase: cobA (CU7111_0829); uroporphyrinogen III methyltransferase / synthase: hemD.
- Anthraniloyl-CoA <=> 2-Methylquinolin-4-ol. Anthraniloyl-CoA + 2 Malonyl-CoA <=> 2-Methylquinolin-4-ol + 3 CO2 + 3 CoA (R12049, EC 2.3.1.-). Catalysed by acyl carrier protein: CU7111_1286.
- Indoleglycerol phosphate <=> Indole. Indoleglycerol phosphate <=> Indole + D-Glyceraldehyde 3-phosphate (R02340, EC 4.2.1.20). Catalysed by tryptophan synthase alpha chain: trpA; tryptophan synthase beta chain: trpB.
- L-Methionine <=> S-Adenosyl-L-methionine. Orthophosphate + Diphosphate + S-Adenosyl-L-methionine <=> ATP + L-Methionine + H2O (R00177, EC 2.5.1.6). Catalysed by S-adenosylmethionine synthetase: metK (CU7111_0959).
